One subsystem of Generated from BioCyc Pathway/Genome Database (bernardnguyen/RetSynth), a genome-scale metabolic model of an organism or community that the file does not name: 3 reactions.

- caffeine + dimethylglycine => theophylline + glycine betaine in the CCO-CYTOSOL. RXN-11544-1-3-7-TRIMETHYLXANTHINE/DIMETHYL-GLYCINE//CPD-12479/BETAINE.60., no gene assigned.
- theophylline + dimethylglycine => 3-methylxanthine + glycine betaine in the CCO-CYTOSOL. RXN-11545-CPD-12479/DIMETHYL-GLYCINE//3-METHYLXANTHINE/BETAINE.53., no gene assigned.
- 3-methylxanthine + dimethylglycine => xanthine + glycine betaine in the CCO-CYTOSOL. RXN-11546-3-METHYLXANTHINE/DIMETHYL-GLYCINE//XANTHINE/BETAINE.52., no gene assigned.

Subsystem: caffeine degradation I (main, plants)